Cardiolipin Biosynthesis CL(a-13:0/i-17:0/a-15:0/a-13:0)[rac] (PW605953)

Organism: Bos taurus
Category: Metabolic
Propagated by homology from PW469544

Description:
Cardiolipin (CL) is an important component of the inner mitochondrial membrane where it constitutes about 20% of the total lipid composition. It is essential for the optimal function of numerous enzymes that are involved in mitochondrial energy metabolism (Wikipedia). Cardiolipin biosynthesis occurs mainly in the mitochondria, but there also exists an alternative synthesis route for CDP-diacylglycerol that takes place in the endoplasmic reticulum. This second route may supplement this pathway. All membrane-localized enzymes are coloured dark green in the image. First, dihydroxyacetone phosphate (or glycerone phosphate) from glycolysis is used by the cytosolic enzyme glycerol-3-phosphate dehydrogenase [NAD(+)] to synthesize sn-glycerol 3-phosphate. Second, the mitochondrial outer membrane enzyme glycerol-3-phosphate acyltransferase esterifies an acyl-group to the sn-1 position of sn-glycerol 3-phosphate to form 1-acyl-sn-glycerol 3-phosphate (lysophosphatidic acid or LPA). Third, the enzyme 1-acyl-sn-glycerol-3-phosphate acyltransferase converts LPA into phosphatidic acid (PA or 1,2-diacyl-sn-glycerol 3-phosphate) by esterifying an acyl-group to the sn-2 position of the glycerol backbone. PA is then transferred to the inner mitochondrial membrane to continue cardiolipin synthesis. Fourth, magnesium-dependent phosphatidate cytidylyltransferase catalyzes the conversion of PA into CDP-diacylglycerol. Fifth, CDP-diacylglycerol--glycerol-3-phosphate 3-phosphatidyltransferase synthesizes phosphatidylglycerophosphate (PGP). Sixth, phosphatidylglycerophosphatase and protein-tyrosine phosphatase dephosphorylates PGP to form phosphatidylglycerol (PG). Last, cardiolipin synthase catalyzes the synthesis of cardiolipin by transferring a phosphatidyl group from a second CDP-diacylglycerol to PG. It requires a divalent metal cation cofactor.

Proteins:
Glycerol-3-phosphate dehydrogenase [NAD(+)], cytoplasmic (GPD1, Q5EA88); Glycerol-3-phosphate dehydrogenase [NAD(+)], cytoplasmic (GPD1, Q2HJE6); Phosphatidate cytidylyltransferase 2 (CDS2, A0JNC1); CDP-diacylglycerol--glycerol-3-phosphate 3-phosphatidyltransferase, mitochondrial (PGS1, Q2KJ28); Glycerol-3-phosphate acyltransferase; 1-Acyl-sn-glycerol-3-phosphate acyltransferase epsilon; Phosphatidylglycerophosphatase and protein-tyrosine phosphatase 1; Cardiolipin synthase

Genes in the diagram:
GPAM, AGPAT4, PTPMT1, CRLS1

Metabolites:
Anteisotridecanoyl-CoA; CDP-DG(a-13:0/i-17:0); CDP-DG(a-15:0/a-13:0); Coenzyme A; Cytidine monophosphate; Cytidine triphosphate; Dihydroxyacetone phosphate; Glycerol 3-phosphate; Hydrogen Ion; Isoheptadecanoyl-CoA; LysoPA(a-13:0/0:0); NAD; NADH; PA(a-13:0/i-17:0); PG(16:0/16:0); PGP(a-13:0/i-17:0); Phosphate; Pyrophosphate; Water

Reactions among these elements:
1. Dihydroxyacetone phosphate + NADH => Glycerol 3-phosphate + NAD; catalyst: Glycerol-3-phosphate dehydrogenase [NAD(+)], cytoplasmic (GPD1)
2. Anteisotridecanoyl-CoA + Glycerol 3-phosphate => Coenzyme A + LysoPA(a-13:0/0:0); catalyst: Glycerol-3-phosphate acyltransferase
3. LysoPA(a-13:0/0:0) + Isoheptadecanoyl-CoA => PA(a-13:0/i-17:0) + Coenzyme A; catalyst: 1-Acyl-sn-glycerol-3-phosphate acyltransferase epsilon
4. Cytidine triphosphate + PA(a-13:0/i-17:0) => Pyrophosphate + CDP-DG(a-13:0/i-17:0); catalyst: Phosphatidate cytidylyltransferase 2
5. CDP-DG(a-13:0/i-17:0) + Glycerol 3-phosphate => PGP(a-13:0/i-17:0) + Cytidine monophosphate; catalyst: CDP-diacylglycerol--glycerol-3-phosphate 3-phosphatidyltransferase, mitochondrial